One subsystem of AGORA2 Lactobacillus delbrueckii subsp bulgaricus 2038, a genome-scale metabolic model of Lactobacillus delbrueckii subsp bulgaricus 2038, version 2.01: 14 reactions and 3 genes.
Reactions are grouped by the subsystem they have in other AGORA2 strains.

reaction | equation | compartment | EC | gene rule | PMID
Cobinamide adenyltransferase | ATP + Cobinamide + H+ ⇌ Adenosyl cobinamide + triphosphate(5-) | cytoplasm | 2.5.1.17 | - | -
adenosylcobinamide amidohydrolase | adenosyl-cobyric acid + 1-Aminopropan-2-ol ⇌ Adenosyl cobinamide + H2O | cytoplasm | 3.5.1.90 | WP_003620346.1 | -
Adenosyl cobinamide kinase | Adenosyl cobinamide + ATP → Adenosyl cobinamide phosphate + ADP + H+ | cytoplasm | 2.7.1.156 | - | -
Adenosyl cobinamide phosphate guanyltransferase | Adenosyl cobinamide phosphate + GTP + H+ → Adenosine-GDP-cobinamide + Diphosphate | cytoplasm | 2.7.1.156 | - | -
Adenosylcobalamin 5-phosphate synthase | Adenosine-GDP-cobinamide + N1-(alpha-D-ribosyl)-5,6-dimethylbenzimidazole → Adenosylcobalamin + GMP + H+ | cytoplasm | 3.1.3.73 | - | -
cob(I)alamin adenosyltransferase | ATP + Cob(I)alamin + H+ ⇌ Adenosylcobalamin + triphosphate(5-) | cytoplasm | 2.5.1.17 | - | -
Oxygen Independent coproporphyrinogen-III oxidase | 2 S-Adenosyl-L-methionine + Coproporphyrinogen III → 2 CO2 + 2 5-Deoxyadenosine + 2 L-methionine + Protoporphyrinogen IX | cytoplasm | 1.3.99.22 | - | -
protoporphyrinogen oxidase (anaerobic) | 3 Fumarate + Protoporphyrinogen IX → Protoporphyrin + 3 Succinate | cytoplasm | 1.3.3.4 | - | -
cob(I)yrinic acid a,c-diamide adenosyltransferase | ATP + Cob(I)yrinate a,c diamide + H+ → Adenosyl cobyrinate diamide + triphosphate(5-) | cytoplasm | 2.5.1.17 | 353496.3.78_31.peg | -
adenosylcobyric acid synthase (glutamine-hydrolysing) | Adenosyl cobyrinate diamide + 4 ATP + 4 L-glutamine + 4 H2O → adenosyl-cobyric acid + 4 ADP + 4 L-glutamate + 4 H+ + 4 phosphate | cytoplasm | 6.3.5.10 | 353496.3.1882.peg | -
alpha-ribazole 5-phosphate phosphatase | N1-(5-Phospho-alpha-D-ribosyl)-5,6-dimethylbenzimidazole + H2O → phosphate + N1-(alpha-D-ribosyl)-5,6-dimethylbenzimidazole | cytoplasm | 3.1.3.- | - | -
uroporphyrinogen methyltransferase | 2 S-Adenosyl-L-methionine + Uroporphyrinogen III → 2 S-Adenosyl-L-homocysteine + dihydrosirohydrochlorin + H+ | cytoplasm | 2.1.1.107 | - | -
sirohydrochlorin dehydrogenase (NAD) | dihydrosirohydrochlorin + NAD+ → H+ + NADH + sirohydrochlorin | cytoplasm | 1.3.1.76, 2.1.1.107 | - | -
sirohydrochlorin ferrochelatase | Fe2+ + sirohydrochlorin → 3 H+ + Siroheme | cytoplasm | 2.1.1.107, 1.3.1.76, 4.99.1.4 | - | -

Subsystem: Vitamin B12 metabolism